A KEGG organism pathway
Organism: Vibrio cholerae O1 2012EL-2176 (Prokaryotes > Bacteria > other Gammaproteobacteria > Vibrio)
The steps and any description are KEGG's general ones. This genome's genes are matched to them by orthology.

Reaction sequence 1:
1. Sulfate => Adenylyl sulfate. ATP + Sulfate <=> Diphosphate + Adenylyl sulfate (R00529, EC 2.7.7.4). Catalysed by sulfate adenylyltransferase subunit 1: EN18_15830; sulfate adenylyltransferase subunit 2: EN18_15835.
2. Adenylyl sulfate => 3'-Phosphoadenylyl sulfate. ATP + Adenylyl sulfate <=> ADP + 3'-Phosphoadenylyl sulfate (R00509, EC 2.7.1.25). Catalysed by adenylylsulfate kinase: EN18_15825.
3. 3'-Phosphoadenylyl sulfate => Sulfite. Thioredoxin + 3'-Phosphoadenylyl sulfate <=> Thioredoxin disulfide + Sulfite + Adenosine 3',5'-bisphosphate (R02021, EC 1.8.4.8). Catalysed by phosphoadenosine phosphosulfate reductase: EN18_18850.
4. Sulfite => Hydrogen sulfide. Hydrogen sulfide + 3 NADP+ + 3 H2O <=> Sulfite + 3 NADPH + 3 H+ (R00858, EC 1.8.1.2). Catalysed by sulfite reductase (NADPH) flavoprotein alpha-component: cysJ (EN18_18840); sulfite reductase (NADPH) hemoprotein beta-component: EN18_18845.

Further reactions:
  Hydrogen sulfide => L-Cysteine. O-Acetyl-L-serine + Hydrogen sulfide <=> L-Cysteine + Acetate (R00897, EC 2.5.1.47). Catalysed by cysteine synthase: EN18_08175.

The pathway described above: Sulfur cycle - Vibrio cholerae O1 2012EL-2176
KEGG pathway vcq01320
Class: Pathway map

Modules complete in this genome:
  Cysteine biosynthesis, serine => cysteine (M00021)
  Assimilatory sulfate reduction, sulfate => H2S (M00176)
